Gut microbiome atlas model msp_0364: Ether lipid metabolism
Organism: Intestinimonas butyriciproducens (metagenomic species pangenome msp_0364)
3 reactions.
The model file names no subsystems; reactions are grouped by the subsystem or pathway that their identifiers have in BiGG, VMH, KEGG or MetaCyc, so a group may be only a fragment of its pathway.

1. Acetyl-CoA:1-alkyl-sn-glycero-3-phosphate 2-O-acetyltransferase, EC 2.3.1.51
   Acyl-CoA + 1-Alkyl-sn-glycero-3-phosphate → CoA + 2-Acyl-1-alkyl-sn-glycero-3-phosphate  (cytosol)

2. Plasmenylethanolamine 2-acylhydrolase, EC 3.1.1.4
   H2O + Plasmenylethanolamine → Carboxylic acid + H+ + 1-Alkenylglycerophosphoethanolamine  (cytosol)

3. Plasmanylcholine 2-acylhydrolase, EC 3.1.1.4
   H2O + 1-Radyl-2-acyl-sn-glycero-3-phosphocholine → Carboxylic acid + H+ + 1-Alkyl-sn-glycero-3-phosphocholine  (cytosol)